AGORA2 Providencia stuartii ATCC 25827: Thiamine metabolism
Organism: Providencia stuartii ATCC 25827
12 reactions and 14 genes.
Reactions are grouped by the subsystem they have in other AGORA2 strains.

- 5-amino-1-(5-phospho-D-ribosyl)imidazole + H2O => 4-Amino-5-hydroxymethyl-2-methylpyrimidine + glycolaldehyde + 0.5 O2 + phosphate in the cytoplasm. 4-amino-5-hydroxymethyl-2-methylpyrimidine synthetase, encoded by 471874.6.peg.3395. MetaNetX MNXR80464.
- 4-Amino-5-hydroxymethyl-2-methylpyrimidine + ATP => 4-Amino-2-methyl-5-phosphomethylpyrimidine + ADP + H+ in the cytoplasm. hydroxymethylpyrimidine kinase (ATP) (EC 2.7.1.49), encoded by 471874.6.peg.2044. MetaNetX MNXR2985.
- 4-Amino-2-methyl-5-phosphomethylpyrimidine + ATP => 2-Methyl-4-amino-5-hydroxymethylpyrimidine diphosphate + ADP in the cytoplasm. phosphomethylpyrimidine kinase (EC 2.7.4.7), encoded by 471874.6.2044_18.peg. MetaNetX MNXR69768.
- 2-Methyl-4-amino-5-hydroxymethylpyrimidine diphosphate + 4-Methyl-5-(2-phosphoethyl)-thiazole + H+ => Diphosphate + Thiamin monophosphate in the cytoplasm. thiamine-phosphate diphosphorylase (EC 2.5.1.3), encoded by 471874.6.peg.3394. MetaNetX MNXR55960.
- ATP + Thiamin monophosphate => ADP + Thiamine diphosphate in the cytoplasm. thiamine-phosphate kinase (EC 2.7.4.16), encoded by 471874.6.peg.4143.
- 2-Methyl-4-amino-5-hydroxymethylpyrimidine diphosphate + 4-Methyl-5-[2-(phosphonooxy)ethyl]-1,3-thiazole-2-carboxylate + 2 H+ <=> CO2 + Diphosphate + Thiamin monophosphate in the cytoplasm. Thiamine-phosphate diphosphorylase, encoded by 471874.6.3394_5.peg.
- 5-amino-1-(5-phospho-D-ribosyl)imidazole + H2O + NAD+ => 4-Amino-2-methyl-5-phosphomethylpyrimidine + 2 Formate + 3 H+ + NADH in the cytoplasm. 4-amino-2-methyl-5-phosphomethylpyrimidine synthetase, encoded by 471874.6.peg.3395. MetaNetX MNXR68362.
- 5-amino-1-(5-phospho-D-ribosyl)imidazole + S-Adenosyl-L-methionine => 4-Amino-2-methyl-5-phosphomethylpyrimidine + carbon monoxide + 5-Deoxyadenosine + Formate + 2 H+ + L-methionine in the cytoplasm. 4-amino-2-methyl-5-phosphomethylpyrimidine synthetase, encoded by 471874.6.3395_16.peg.
- 4-Methyl-5-(2-hydroxyethyl)-thiazole + ATP => 4-Methyl-5-(2-phosphoethyl)-thiazole + ADP + H+ in the cytoplasm. hydroxyethylthiazole kinase (EC 2.7.1.50), encoded by 471874.6.peg.3186. MetaNetX MNXR2946.
- Adenylyl-[ThiS protein] + S-sulfanylcysteine-[IscS protein] + NADPH <=> AMP + HS-[IscS protein] + NADP+ + Thiocarboxy-[ThiS protein] in the cytoplasm. tRNA uracil 4-sulfurtransferase, encoded by 471874.6.4147_15.peg.
- 1-deoxy-D-xylulose 5-phosphate + Iminoglycine + Thiocarboxy-[ThiS protein] <=> 2-[(2R,5Z)-2-Carboxy-4-methylthiazol-5(2H)-ylidene]ethyl phosphate + 2 H2O + H+ + [ThiS protein] in the cytoplasm. Thiazole synthase, encoded by 471874.6.3391.peg.
- ATP + L-cysteine + 1-deoxy-D-xylulose 5-phosphate + L-tyrosine => 4-Hydroxy-benzyl alcohol + 4-Methyl-5-(2-phosphoethyl)-thiazole + L-alanine + AMP + CO2 + H2O + H+ + Diphosphate in the cytoplasm. thiazole phosphate synthesis, encoded by 471874.6.peg.3390 and 471874.6.peg.3391 and 471874.6.peg.3392 and 471874.6.peg.3393. MetaNetX MNXR69971.